One subsystem of Lactobacillus rhamnosus strain Lrh39 (Tjmoutinho/Lactobacillus), a genome-scale metabolic model of Lacticaseibacillus rhamnosus: 3 reactions and 1 gene.
The model file names no subsystems; reactions are grouped by the subsystem or pathway that their identifiers have in BiGG, VMH, KEGG or MetaCyc, so a group may be only a fragment of its pathway.

1. rxn07875, EC 1.2.1.-, 1.2.1.86
   H2O + NAD + Geranial ⇌ NADH + 2 H+ + Geranic acid  (cytosol)
   Genes: 47715_._278_._peg_._1834

2. rxn07876, EC 1.2.1.-
   H2O + NAD + (R)-(+)-Citronellal ⇌ NADH + 2 H+ + Citronellate  (cytosol)
   Genes: 47715_._278_._peg_._1834

3. rxn07885, EC 1.2.1.-
   H2O + NAD + (S)-(-)-Citronellal ⇌ NADH + 2 H+ + Citronellate  (cytosol)
   Genes: 47715_._278_._peg_._1834

Subsystem: Geraniol degradation